Pathway: Biosynthesis of secondary metabolites - Citrobacter freundii CFNIH1 (part 1 of 3)
KEGG pathway cfd01110
Organism: Citrobacter freundii CFNIH1 (Prokaryotes > Bacteria > Enterobacteria > Citrobacter)
The steps and any description are KEGG's general ones. This genome's genes are matched to them by orthology.
Class: Pathway map

## Heme biosynthesis, plants and bacteria, glutamate => heme (module M00121, complete in this genome)
Step 1: L-Glutamate <=> L-Glutamyl-tRNA(Glu). tRNA(Glu) + L-Glutamate + ATP <=> L-Glutamyl-tRNA(Glu) + Diphosphate + AMP (R05578, EC 6.1.1.17). Catalysed by glutamyl-tRNA synthetase: gltX (CFNIH1_23435).
Step 2: L-Glutamyl-tRNA(Glu) <=> (S)-4-Amino-5-oxopentanoate. L-Glutamyl-tRNA(Glu) + NADPH + H+ <=> (S)-4-Amino-5-oxopentanoate + tRNA(Glu) + NADP+ (R04109, EC 1.2.1.70). Catalysed by glutamyl-tRNA reductase: hemA (CFNIH1_19535).
Step 3: (S)-4-Amino-5-oxopentanoate <=> 5-Aminolevulinate. 5-Aminolevulinate <=> (S)-4-Amino-5-oxopentanoate (R02272, EC 5.4.3.8). Catalysed by glutamate-1-semialdehyde 2,1-aminomutase: CFNIH1_10460.
Step 4: 5-Aminolevulinate <=> Porphobilinogen. 2 5-Aminolevulinate <=> Porphobilinogen + 2 H2O (R00036, EC 4.2.1.24). Catalysed by porphobilinogen synthase: CFNIH1_11925.
Step 5: Porphobilinogen <=> Hydroxymethylbilane. 4 Porphobilinogen + H2O <=> Hydroxymethylbilane + 4 Ammonia (R00084, EC 2.5.1.61). Catalysed by hydroxymethylbilane synthase: hemC (CFNIH1_03825).
Step 6: Hydroxymethylbilane <=> Uroporphyrinogen III. Hydroxymethylbilane <=> Uroporphyrinogen III + H2O (R03165, EC 4.2.1.75). Catalysed by uroporphyrinogen-III synthase: hemD (CFNIH1_03830).
Step 7: Uroporphyrinogen III <=> Coproporphyrinogen III. Uroporphyrinogen III <=> Coproporphyrinogen III + 4 CO2 (R03197, EC 4.1.1.37). Catalysed by uroporphyrinogen decarboxylase: hemE (CFNIH1_07590).
Step 8: Coproporphyrinogen III <=> Protoporphyrinogen IX. Coproporphyrinogen III + Oxygen <=> Protoporphyrinogen IX + 2 CO2 + 2 H2O (R03220, EC 1.3.3.3). Catalysed by coproporphyrinogen III oxidase: CFNIH1_23630. Alternatively: Coproporphyrinogen III + 2 S-Adenosyl-L-methionine <=> Protoporphyrinogen IX + 2 CO2 + 2 L-Methionine + 2 5'-Deoxyadenosine (R06895, EC 1.3.98.3). Catalysed by oxygen-independent coproporphyrinogen III oxidase: CFNIH1_06890.
Step 9: Protoporphyrinogen IX <=> Protoporphyrin. Protoporphyrinogen IX + 3 Quinone <=> Protoporphyrin + 3 Hydroquinone (R09489, EC 1.3.5.3). Catalysed by menaquinone-dependent protoporphyrinogen oxidase: hemG (CFNIH1_03615).
Step 10: Protoporphyrin <=> Heme. Protoporphyrin + Fe2+ <=> Heme + 2 H+ (R00310, EC 4.98.1.1). Catalysed by protoporphyrin/coproporphyrin ferrochelatase: CFNIH1_12535.

## Valine/isoleucine biosynthesis, pyruvate => valine / 2-oxobutanoate => isoleucine (module M00019, complete in this genome)
Step 1: Pyruvate <=> (S)-2-Acetolactate. (S)-2-Acetolactate + CO2 <=> 2 Pyruvate (R00226, EC 2.2.1.6). Catalysed by acetolactate synthase I/II/III large subunit: CFNIH1_04015, CFNIH1_06495, CFNIH1_10095; acetolactate synthase I/III small subunit: CFNIH1_06490, ilvH (CFNIH1_10100); acetolactate synthase II small subunit: ilvM (CFNIH1_04010).
Step 2: (S)-2-Acetolactate <=> 3-Hydroxy-3-methyl-2-oxobutanoic acid (R05071, EC 1.1.1.86). Catalysed by ketol-acid reductoisomerase: CFNIH1_03980.
Step 3: 3-Hydroxy-3-methyl-2-oxobutanoic acid <=> (R)-2,3-Dihydroxy-3-methylbutanoate. (R)-2,3-Dihydroxy-3-methylbutanoate + NADP+ <=> 3-Hydroxy-3-methyl-2-oxobutanoic acid + NADPH + H+ (R04440, EC 1.1.1.86). Catalysed by ketol-acid reductoisomerase: CFNIH1_03980.
* Alternative to steps 2-3: (S)-2-Acetolactate => (R)-2,3-Dihydroxy-3-methylbutanoate. (R)-2,3-Dihydroxy-3-methylbutanoate + NADP+ <=> (S)-2-Acetolactate + NADPH + H+ (R04439, EC 1.1.1.86). Catalysed by ketol-acid reductoisomerase: CFNIH1_03980.
Step 4: (R)-2,3-Dihydroxy-3-methylbutanoate <=> 3-Methyl-2-oxobutanoic acid. (R)-2,3-Dihydroxy-3-methylbutanoate <=> 3-Methyl-2-oxobutanoic acid + H2O (R04441, EC 4.2.1.9). Catalysed by dihydroxy-acid dehydratase: CFNIH1_04000.
Step 5: 3-Methyl-2-oxobutanoic acid <=> L-Valine. L-Valine + 2-Oxoglutarate <=> 3-Methyl-2-oxobutanoic acid + L-Glutamate (R01214, EC 2.6.1.42). Catalysed by branched-chain amino acid aminotransferase: CFNIH1_04005.
Step 6: New starting compound: 2-Oxobutanoate <=> (S)-2-Aceto-2-hydroxybutanoate. Pyruvate + 2-Oxobutanoate <=> (S)-2-Aceto-2-hydroxybutanoate + CO2 (R08648, EC 2.2.1.6). Catalysed by acetolactate synthase I/II/III large subunit: CFNIH1_04015, CFNIH1_06495, CFNIH1_10095; acetolactate synthase I/III small subunit: CFNIH1_06490, ilvH; acetolactate synthase II small subunit: ilvM.
Step 7: (S)-2-Aceto-2-hydroxybutanoate <=> (R)-3-Hydroxy-3-methyl-2-oxopentanoate (R05069, EC 1.1.1.86). Catalysed by ketol-acid reductoisomerase: CFNIH1_03980.
Step 8: (R)-3-Hydroxy-3-methyl-2-oxopentanoate <=> (R)-2,3-Dihydroxy-3-methylpentanoate. (R)-2,3-Dihydroxy-3-methylpentanoate + NADP+ <=> (R)-3-Hydroxy-3-methyl-2-oxopentanoate + NADPH + H+ (R05068, EC 1.1.1.86). Catalysed by ketol-acid reductoisomerase: CFNIH1_03980.
Step 9: (R)-2,3-Dihydroxy-3-methylpentanoate <=> (S)-3-Methyl-2-oxopentanoic acid. (R)-2,3-Dihydroxy-3-methylpentanoate <=> (S)-3-Methyl-2-oxopentanoic acid + H2O (R05070, EC 4.2.1.9). Catalysed by dihydroxy-acid dehydratase: CFNIH1_04000.
Step 10: (S)-3-Methyl-2-oxopentanoic acid <=> L-Isoleucine. L-Isoleucine + 2-Oxoglutarate <=> (S)-3-Methyl-2-oxopentanoic acid + L-Glutamate (R02199, EC 2.6.1.42). Catalysed by branched-chain amino acid aminotransferase: CFNIH1_04005.

## Histidine biosynthesis, PRPP => histidine (module M00026, complete in this genome)
Step 1: 5-Phospho-alpha-D-ribose 1-diphosphate <=> 1-(5-Phospho-D-ribosyl)-ATP. 1-(5-Phospho-D-ribosyl)-ATP + Diphosphate <=> ATP + 5-Phospho-alpha-D-ribose 1-diphosphate (R01071, EC 2.4.2.17). Catalysed by ATP phosphoribosyltransferase: hisG (CFNIH1_21345).
Step 2: 1-(5-Phospho-D-ribosyl)-ATP <=> Phosphoribosyl-AMP. 1-(5-Phospho-D-ribosyl)-ATP + H2O <=> Phosphoribosyl-AMP + Diphosphate (R04035, EC 3.6.1.31). Catalysed by phosphoribosyl-AMP cyclohydrolase / phosphoribosyl-ATP pyrophosphohydrolase: CFNIH1_21380.
Step 3: Phosphoribosyl-AMP <=> 5-(5-Phospho-D-ribosylaminoformimino)-1-(5-phosphoribosyl)-imidazole-4-carboxamide. Phosphoribosyl-AMP + H2O <=> 5-(5-Phospho-D-ribosylaminoformimino)-1-(5-phosphoribosyl)-imidazole-4-carboxamide (R04037, EC 3.5.4.19). Catalysed by phosphoribosyl-AMP cyclohydrolase / phosphoribosyl-ATP pyrophosphohydrolase: CFNIH1_21380.
Step 4: 5-(5-Phospho-D-ribosylaminoformimino)-1-(5-phosphoribosyl)-imidazole-4-carboxamide <=> N-(5'-Phospho-D-1'-ribulosylformimino)-5-amino-1-(5''-phospho-D-ribosyl)-4-imidazolecarboxamide (R04640, EC 5.3.1.16). Catalysed by phosphoribosylformimino-5-aminoimidazole carboxamide ribotide isomerase: CFNIH1_21370.
Step 5: N-(5'-Phospho-D-1'-ribulosylformimino)-5-amino-1-(5''-phospho-D-ribosyl)-4-imidazolecarboxamide <=> D-erythro-1-(Imidazol-4-yl)glycerol 3-phosphate. N-(5'-Phospho-D-1'-ribulosylformimino)-5-amino-1-(5''-phospho-D-ribosyl)-4-imidazolecarboxamide + L-Glutamine <=> D-erythro-1-(Imidazol-4-yl)glycerol 3-phosphate + 1-(5'-Phosphoribosyl)-5-amino-4-imidazolecarboxamide + L-Glutamate (R04558, EC 4.3.2.10). Catalysed by imidazole glycerol-phosphate synthase subunit HisF: CFNIH1_21375; imidazole glycerol-phosphate synthase subunit HisH: hisH (CFNIH1_21365).
Step 6: D-erythro-1-(Imidazol-4-yl)glycerol 3-phosphate <=> 3-(Imidazol-4-yl)-2-oxopropyl phosphate. D-erythro-1-(Imidazol-4-yl)glycerol 3-phosphate <=> 3-(Imidazol-4-yl)-2-oxopropyl phosphate + H2O (R03457, EC 4.2.1.19). Catalysed by imidazoleglycerol-phosphate dehydratase / histidinol-phosphatase: CFNIH1_21360.
Step 7: 3-(Imidazol-4-yl)-2-oxopropyl phosphate <=> L-Histidinol phosphate. L-Histidinol phosphate + 2-Oxoglutarate <=> 3-(Imidazol-4-yl)-2-oxopropyl phosphate + L-Glutamate (R03243, EC 2.6.1.9). Catalysed by histidinol-phosphate aminotransferase: CFNIH1_21355.
Step 8: L-Histidinol phosphate <=> L-Histidinol. L-Histidinol phosphate + H2O <=> L-Histidinol + Orthophosphate (R03013, EC 3.1.3.15). Catalysed by imidazoleglycerol-phosphate dehydratase / histidinol-phosphatase: CFNIH1_21360.
Step 9: L-Histidinol <=> L-Histidinal. L-Histidinol + NAD+ <=> L-Histidinal + NADH + H+ (R03012, EC 1.1.1.23). Catalysed by histidinol dehydrogenase: hisD (CFNIH1_21350).
Step 10: L-Histidinal <=> L-Histidine. L-Histidinal + H2O + NAD+ <=> L-Histidine + NADH + H+ (R01163, EC 1.1.1.23). Catalysed by histidinol dehydrogenase: hisD.

## Riboflavin biosynthesis, plants and bacteria, GTP => riboflavin/FMN/FAD (module M00125, complete in this genome)
Step 1: GTP <=> 2,5-Diamino-6-(5-phospho-D-ribosylamino)pyrimidin-4(3H)-one. GTP + 4 H2O <=> Formate + 2,5-Diamino-6-(5-phospho-D-ribosylamino)pyrimidin-4(3H)-one + 2 Orthophosphate (R00425, EC 3.5.4.25). Catalysed by GTP cyclohydrolase II: ribA (CFNIH1_18850).
Step 2: 2,5-Diamino-6-(5-phospho-D-ribosylamino)pyrimidin-4(3H)-one <=> 5-Amino-6-(5'-phosphoribosylamino)uracil. 2,5-Diamino-6-(5-phospho-D-ribosylamino)pyrimidin-4(3H)-one + H2O <=> 5-Amino-6-(5'-phosphoribosylamino)uracil + Ammonia (R03459, EC 3.5.4.26). Catalysed by diaminohydroxyphosphoribosylaminopyrimidine deaminase / 5-amino-6-(5-phosphoribosylamino)uracil reductase: ribD (CFNIH1_12165).
Step 3: 5-Amino-6-(5'-phosphoribosylamino)uracil <=> 5-Amino-6-(5'-phospho-D-ribitylamino)uracil. 5-Amino-6-(5'-phospho-D-ribitylamino)uracil + NADP+ <=> 5-Amino-6-(5'-phosphoribosylamino)uracil + NADPH + H+ (R03458, EC 1.1.1.193). Catalysed by diaminohydroxyphosphoribosylaminopyrimidine deaminase / 5-amino-6-(5-phosphoribosylamino)uracil reductase: ribD.
Step 4: 5-Amino-6-(5'-phospho-D-ribitylamino)uracil <=> 5-Amino-6-(1-D-ribitylamino)uracil. 5-Amino-6-(5'-phospho-D-ribitylamino)uracil + H2O <=> 5-Amino-6-(1-D-ribitylamino)uracil + Orthophosphate (R07280, EC 3.1.3.104). Catalysed by FMN hydrolase / 5-amino-6-(5-phospho-D-ribitylamino)uracil phosphatase: CFNIH1_14345; FMN hydrolase / 5-amino-6-(5-phospho-D-ribitylamino)uracil phosphatase: CFNIH1_03785.
Step 5: New starting compound: D-Ribulose 5-phosphate <=> L-3,4-Dihydroxybutan-2-one 4-phosphate. D-Ribulose 5-phosphate <=> L-3,4-Dihydroxybutan-2-one 4-phosphate + Formate (R07281, EC 4.1.99.12). Catalysed by 3,4-dihydroxy 2-butanone 4-phosphate synthase: ribB (CFNIH1_02445).
Step 6: 5-Amino-6-(1-D-ribitylamino)uracil + L-3,4-Dihydroxybutan-2-one 4-phosphate <=> 6,7-Dimethyl-8-(D-ribityl)lumazine. 5-Amino-6-(1-D-ribitylamino)uracil + L-3,4-Dihydroxybutan-2-one 4-phosphate <=> 6,7-Dimethyl-8-(D-ribityl)lumazine + 2 H2O + Orthophosphate (R04457, EC 2.5.1.78). Catalysed by 6,7-dimethyl-8-ribityllumazine synthase: ribH (CFNIH1_12170).
Step 7: 6,7-Dimethyl-8-(D-ribityl)lumazine <=> Riboflavin. 2 6,7-Dimethyl-8-(D-ribityl)lumazine <=> Riboflavin + 5-Amino-6-(1-D-ribitylamino)uracil (R00066, EC 2.5.1.9). Catalysed by riboflavin synthase: CFNIH1_17135.
Step 8: Riboflavin <=> FMN. ATP + Riboflavin <=> ADP + FMN (R00549, EC 2.7.1.26). Catalysed by riboflavin kinase / FMN adenylyltransferase: CFNIH1_09825.
Step 9: FMN <=> FAD. ATP + FMN <=> Diphosphate + FAD (R00161, EC 2.7.7.2). Catalysed by riboflavin kinase / FMN adenylyltransferase: CFNIH1_09825.

## Menaquinone biosynthesis, chorismate (+ polyprenyl-PP) => menaquinol (module M00116, complete in this genome)
Step 1: Chorismate <=> Isochorismate (R01717, EC 5.4.4.2). Catalysed by isochorismate synthase: CFNIH1_13065; menaquinone-specific isochorismate synthase: CFNIH1_22895.
Step 2: Isochorismate <=> 2-Succinyl-5-enolpyruvyl-6-hydroxy-3-cyclohexene-1-carboxylate. Isochorismate + 2-Oxoglutarate <=> 2-Succinyl-5-enolpyruvyl-6-hydroxy-3-cyclohexene-1-carboxylate + CO2 (R08165, EC 2.2.1.9). Catalysed by 2-succinyl-5-enolpyruvyl-6-hydroxy-3-cyclohexene-1-carboxylate synthase: CFNIH1_22890.
Step 3: 2-Succinyl-5-enolpyruvyl-6-hydroxy-3-cyclohexene-1-carboxylate <=> (1R,6R)-6-Hydroxy-2-succinylcyclohexa-2,4-diene-1-carboxylate. 2-Succinyl-5-enolpyruvyl-6-hydroxy-3-cyclohexene-1-carboxylate <=> (1R,6R)-6-Hydroxy-2-succinylcyclohexa-2,4-diene-1-carboxylate + Pyruvate (R08166, EC 4.2.99.20). Catalysed by 2-succinyl-6-hydroxy-2,4-cyclohexadiene-1-carboxylate synthase: CFNIH1_22885.
Step 4: (1R,6R)-6-Hydroxy-2-succinylcyclohexa-2,4-diene-1-carboxylate <=> 2-Succinylbenzoate. 2-Succinylbenzoate + H2O <=> (1R,6R)-6-Hydroxy-2-succinylcyclohexa-2,4-diene-1-carboxylate (R04031, EC 4.2.1.113). Catalysed by o-succinylbenzoate synthase: CFNIH1_22875.
Step 5: 2-Succinylbenzoate <=> 2-Succinylbenzoyl-CoA. ATP + 2-Succinylbenzoate + CoA <=> AMP + Diphosphate + 2-Succinylbenzoyl-CoA (R04030, EC 6.2.1.26). Catalysed by o-succinylbenzoate---CoA ligase: CFNIH1_22870.
Step 6: 2-Succinylbenzoyl-CoA <=> 1,4-Dihydroxy-2-naphthoyl-CoA. 2-Succinylbenzoyl-CoA <=> 1,4-Dihydroxy-2-naphthoyl-CoA + H2O (R07263, EC 4.1.3.36). Catalysed by naphthoate synthase: CFNIH1_22880.
Step 7: 1,4-Dihydroxy-2-naphthoyl-CoA <=> 1,4-Dihydroxy-2-naphthoate. 1,4-Dihydroxy-2-naphthoyl-CoA + H2O <=> 1,4-Dihydroxy-2-naphthoate + CoA (R07262, EC 3.1.2.28). Catalysed by 1,4-dihydroxy-2-naphthoyl-CoA hydrolase: CFNIH1_16805.
Step 8: 1,4-Dihydroxy-2-naphthoate + all-trans-Polyprenyl diphosphate <=> Demethylmenaquinol. all-trans-Polyprenyl diphosphate + 1,4-Dihydroxy-2-naphthoate <=> Demethylmenaquinol + Diphosphate + CO2 (R10757, EC 2.5.1.74). Catalysed by 1,4-dihydroxy-2-naphthoate polyprenyltransferase: CFNIH1_07265.
Step 9: Demethylmenaquinol <=> Menaquinol. Demethylmenaquinol + S-Adenosyl-L-methionine <=> Menaquinol + S-Adenosyl-L-homocysteine (R09736, EC 2.1.1.163). Catalysed by demethylmenaquinone methyltransferase / 2-methoxy-6-polyprenyl-1,4-benzoquinol methylase: ubiE (CFNIH1_03700).

## Ubiquinone biosynthesis, prokaryotes, chorismate (+ polyprenyl-PP) => ubiquinol (module M00117, complete in this genome)
Step 1: Chorismate <=> 4-Hydroxybenzoate. 4-Hydroxybenzoate + Pyruvate <=> Chorismate (R01302, EC 4.1.3.40). Catalysed by chorismate lyase: ubiC (CFNIH1_07865).
Step 2: 4-Hydroxybenzoate + all-trans-Polyprenyl diphosphate <=> 4-Hydroxy-3-polyprenylbenzoate. all-trans-Polyprenyl diphosphate + 4-Hydroxybenzoate <=> 4-Hydroxy-3-polyprenylbenzoate + Diphosphate (R05000, EC 2.5.1.39). Catalysed by 4-hydroxybenzoate polyprenyltransferase: ubiA (CFNIH1_07870).
Step 3: 4-Hydroxy-3-polyprenylbenzoate <=> 2-Polyprenylphenol. 2-Polyprenylphenol + CO2 <=> 4-Hydroxy-3-polyprenylbenzoate (R04985, EC 4.1.1.98). Catalysed by 4-hydroxy-3-polyprenylbenzoate decarboxylase: CFNIH1_03660; flavin prenyltransferase: CFNIH1_00720, CFNIH1_01415, CFNIH1_23105.
Step 4: 2-Polyprenylphenol <=> 2-Polyprenyl-6-hydroxyphenol. 2-Polyprenylphenol + NADPH + H+ + Oxygen <=> 2-Polyprenyl-6-hydroxyphenol + NADP+ + H2O (R08768, EC 1.14.13.240). Catalysed by 2-polyprenylphenol 6-hydroxylase: CFNIH1_01520.
Step 5: 2-Polyprenyl-6-hydroxyphenol <=> 2-Polyprenyl-6-methoxyphenol. 2-Polyprenyl-6-hydroxyphenol + S-Adenosyl-L-methionine <=> 2-Polyprenyl-6-methoxyphenol + S-Adenosyl-L-homocysteine (R08769, EC 2.1.1.222). Catalysed by 2-polyprenyl-6-hydroxyphenyl methylase / 3-demethylubiquinone-9 3-methyltransferase: CFNIH1_22755.
Step 6: 2-Polyprenyl-6-methoxyphenol <=> 2-Methoxy-6-all-trans-polyprenyl-1,4-benzoquinol. 2-Polyprenyl-6-methoxyphenol + Oxygen <=> 2-Methoxy-6-all-trans-polyprenyl-1,4-benzoquinol + H2O (R12658, EC 1.14.13.-). Catalysed by 2-octaprenyl-6-methoxyphenol hydroxylase: CFNIH1_01525.
Step 7: 2-Methoxy-6-all-trans-polyprenyl-1,4-benzoquinol <=> 5-Methoxy-2-methyl-3-(all-trans-polyprenyl)benzene-1,4-diol. S-Adenosyl-L-methionine + 2-Methoxy-6-all-trans-polyprenyl-1,4-benzoquinol <=> S-Adenosyl-L-homocysteine + 5-Methoxy-2-methyl-3-(all-trans-polyprenyl)benzene-1,4-diol (R09737, EC 2.1.1.201). Catalysed by demethylmenaquinone methyltransferase / 2-methoxy-6-polyprenyl-1,4-benzoquinol methylase: ubiE.
Step 8: 5-Methoxy-2-methyl-3-(all-trans-polyprenyl)benzene-1,4-diol <=> 3-Demethylubiquinol. 5-Methoxy-2-methyl-3-(all-trans-polyprenyl)benzene-1,4-diol + Reduced acceptor + Oxygen <=> 3-Demethylubiquinol + Acceptor + H2O (R12067, EC 1.14.99.60). Catalysed by 3-demethoxyubiquinol 3-hydroxylase: ubiF (CFNIH1_13435).
Step 9: 3-Demethylubiquinol <=> Ubiquinol. S-Adenosyl-L-methionine + 3-Demethylubiquinol <=> S-Adenosyl-L-homocysteine + Ubiquinol (R12657, EC 2.1.1.64). Catalysed by 2-polyprenyl-6-hydroxyphenyl methylase / 3-demethylubiquinone-9 3-methyltransferase: CFNIH1_22755.

## C5 isoprenoid biosynthesis, non-mevalonate pathway (module M00096, complete in this genome)
Step 1: D-Glyceraldehyde 3-phosphate + Pyruvate <=> 1-Deoxy-D-xylulose 5-phosphate. Pyruvate + D-Glyceraldehyde 3-phosphate <=> 1-Deoxy-D-xylulose 5-phosphate + CO2 (R05636, EC 2.2.1.7). Catalysed by 1-deoxy-D-xylulose-5-phosphate synthase: CFNIH1_12195.
Step 2: 1-Deoxy-D-xylulose 5-phosphate <=> 2-C-Methyl-D-erythritol 4-phosphate. 2-C-Methyl-D-erythritol 4-phosphate + NADP+ <=> 1-Deoxy-D-xylulose 5-phosphate + NADPH + H+ (R05688, EC 1.1.1.267). Catalysed by 1-deoxy-D-xylulose-5-phosphate reductoisomerase: CFNIH1_10545.
Step 3: 2-C-Methyl-D-erythritol 4-phosphate <=> 4-(Cytidine 5'-diphospho)-2-C-methyl-D-erythritol. 2-C-Methyl-D-erythritol 4-phosphate + CTP <=> 4-(Cytidine 5'-diphospho)-2-C-methyl-D-erythritol + Diphosphate (R05633, EC 2.7.7.60). Catalysed by 2-C-methyl-D-erythritol 4-phosphate cytidylyltransferase: CFNIH1_00760.
Step 4: 4-(Cytidine 5'-diphospho)-2-C-methyl-D-erythritol <=> 2-Phospho-4-(cytidine 5'-diphospho)-2-C-methyl-D-erythritol. 4-(Cytidine 5'-diphospho)-2-C-methyl-D-erythritol + ATP <=> 2-Phospho-4-(cytidine 5'-diphospho)-2-C-methyl-D-erythritol + ADP (R05634, EC 2.7.1.148). Catalysed by 4-diphosphocytidyl-2-C-methyl-D-erythritol kinase: CFNIH1_19545.
Step 5: 2-Phospho-4-(cytidine 5'-diphospho)-2-C-methyl-D-erythritol <=> 2-C-Methyl-D-erythritol 2,4-cyclodiphosphate. 2-Phospho-4-(cytidine 5'-diphospho)-2-C-methyl-D-erythritol <=> 2-C-Methyl-D-erythritol 2,4-cyclodiphosphate + CMP (R05637, EC 4.6.1.12). Catalysed by 2-C-methyl-D-erythritol 2,4-cyclodiphosphate synthase: ispF (CFNIH1_00755).
Step 6: 2-C-Methyl-D-erythritol 2,4-cyclodiphosphate <=> 1-Hydroxy-2-methyl-2-butenyl 4-diphosphate. 2-C-Methyl-D-erythritol 2,4-cyclodiphosphate + 2 Reduced ferredoxin <=> 1-Hydroxy-2-methyl-2-butenyl 4-diphosphate + H2O + 2 Oxidized ferredoxin (R08689, EC 1.17.7.1). Catalysed by (E)-4-hydroxy-3-methylbut-2-enyl-diphosphate synthase: CFNIH1_23950. Alternatively: 1-Hydroxy-2-methyl-2-butenyl 4-diphosphate + H2O + Oxidized flavodoxin <=> 2-C-Methyl-D-erythritol 2,4-cyclodiphosphate + Reduced flavodoxin (R10859, EC 1.17.7.3). Catalysed by (E)-4-hydroxy-3-methylbut-2-enyl-diphosphate synthase: CFNIH1_23950.
Step 7: 1-Hydroxy-2-methyl-2-butenyl 4-diphosphate <=> Isopentenyl diphosphate. 1-Hydroxy-2-methyl-2-butenyl 4-diphosphate + 2 Reduced ferredoxin + 2 H+ <=> Isopentenyl diphosphate + 2 Oxidized ferredoxin + H2O (R05884, EC 1.17.7.4). Catalysed by 4-hydroxy-3-methylbut-2-en-1-yl diphosphate reductase: ispH (CFNIH1_09845).
Step 8: Isopentenyl diphosphate <=> Dimethylallyl diphosphate (R01123, EC 5.3.3.2). Catalysed by isopentenyl-diphosphate Delta-isomerase: CFNIH1_01425.

## Siroheme biosynthesis, glutamyl-tRNA => siroheme (module M00846, complete in this genome)
Step 1: L-Glutamyl-tRNA(Glu) <=> (S)-4-Amino-5-oxopentanoate. Reaction R04109 (hemA), as in step 2 of module M00121.
Step 2: (S)-4-Amino-5-oxopentanoate <=> 5-Aminolevulinate. Reaction R02272 (CFNIH1_10460), as in step 3 of module M00121.
Step 3: 5-Aminolevulinate <=> Porphobilinogen. Reaction R00036 (CFNIH1_11925), as in step 4 of module M00121.
Step 4: Porphobilinogen <=> Hydroxymethylbilane. Reaction R00084 (hemC), as in step 5 of module M00121.
Step 5: Hydroxymethylbilane <=> Uroporphyrinogen III. Reaction R03165 (hemD), as in step 6 of module M00121.
Step 6: Uroporphyrinogen III <=> Precorrin 2. 2 S-Adenosyl-L-methionine + Uroporphyrinogen III <=> 2 S-Adenosyl-L-homocysteine + Precorrin 2 (R03194, EC 2.1.1.107). Catalysed by uroporphyrin-III C-methyltransferase / precorrin-2 dehydrogenase / sirohydrochlorin ferrochelatase: cysG (CFNIH1_04580); uroporphyrin-III C-methyltransferase: CFNIH1_13730; uroporphyrin-III C-methyltransferase: CFNIH1_03835.
Step 7: Precorrin 2 <=> Sirohydrochlorin. Precorrin 2 + NAD+ <=> Sirohydrochlorin + NADH + H+ (R03947, EC 1.3.1.76). Catalysed by uroporphyrin-III C-methyltransferase / precorrin-2 dehydrogenase / sirohydrochlorin ferrochelatase: cysG.
Step 8: Sirohydrochlorin <=> Siroheme. Siroheme + 2 H+ <=> Fe2+ + Sirohydrochlorin (R02864, EC 4.99.1.4). Catalysed by uroporphyrin-III C-methyltransferase / precorrin-2 dehydrogenase / sirohydrochlorin ferrochelatase: cysG.

## Ubiquinone biosynthesis, O2-independent, prokaryotes, chorismate (+ polyprenyl-PP) => ubiquinol (module M00989, complete in this genome)
Step 1: Chorismate <=> 4-Hydroxybenzoate. Reaction R01302 (ubiC), as in step 1 of module M00117.
Step 2: 4-Hydroxybenzoate + all-trans-Polyprenyl diphosphate <=> 4-Hydroxy-3-polyprenylbenzoate. Reaction R05000 (ubiA), as in step 2 of module M00117.
Step 3: 4-Hydroxy-3-polyprenylbenzoate <=> 2-Polyprenylphenol. Reaction R04985 (CFNIH1_03660, CFNIH1_00720, CFNIH1_01415, CFNIH1_23105), as in step 3 of module M00117.
Step 4: 2-Polyprenylphenol <=> 2-Polyprenyl-6-hydroxyphenol. 2-Polyprenylphenol + Prephenate + Acceptor <=> 2-Polyprenyl-6-hydroxyphenol + Phenylpyruvate + CO2 + Reduced acceptor (R13439, EC 1.97.1.15). Catalysed by 2-(all-trans-polyprenyl)phenol 6-hydroxylase (prephenate) UbiU: CFNIH1_02980; 2-(all-trans-polyprenyl)phenol 6-hydroxylase (prephenate) UbiV: CFNIH1_02985.
Step 5: 2-Polyprenyl-6-hydroxyphenol <=> 2-Polyprenyl-6-methoxyphenol. Reaction R08769 (CFNIH1_22755), as in step 5 of module M00117.
Step 6: 2-Polyprenyl-6-methoxyphenol <=> 2-Methoxy-6-all-trans-polyprenyl-1,4-benzoquinol. 2-Polyprenyl-6-methoxyphenol + Prephenate + Acceptor <=> 2-Methoxy-6-all-trans-polyprenyl-1,4-benzoquinol + Phenylpyruvate + CO2 + Reduced acceptor (R13440, EC 1.97.1.15). Catalysed by 2-(all-trans-polyprenyl)phenol 6-hydroxylase (prephenate) UbiU: CFNIH1_02980; 2-(all-trans-polyprenyl)phenol 6-hydroxylase (prephenate) UbiV: CFNIH1_02985.
Step 7: 2-Methoxy-6-all-trans-polyprenyl-1,4-benzoquinol <=> 5-Methoxy-2-methyl-3-(all-trans-polyprenyl)benzene-1,4-diol. Reaction R09737 (ubiE), as in step 7 of module M00117.
Step 8: 5-Methoxy-2-methyl-3-(all-trans-polyprenyl)benzene-1,4-diol <=> 3-Demethylubiquinol. 5-Methoxy-2-methyl-3-(all-trans-polyprenyl)benzene-1,4-diol + Prephenate + Acceptor <=> 3-Demethylubiquinol + Phenylpyruvate + CO2 + Reduced acceptor (R13441, EC 1.97.1.15). Catalysed by 2-(all-trans-polyprenyl)phenol 6-hydroxylase (prephenate) UbiU: CFNIH1_02980; 2-(all-trans-polyprenyl)phenol 6-hydroxylase (prephenate) UbiV: CFNIH1_02985.
Step 9: 3-Demethylubiquinol <=> Ubiquinol. Reaction R12657 (CFNIH1_22755), as in step 9 of module M00117.

## Shikimate pathway, phosphoenolpyruvate + erythrose-4P => chorismate (module M00022, complete in this genome)
Step 1: Phosphoenolpyruvate + D-Erythrose 4-phosphate <=> 2-Dehydro-3-deoxy-D-arabino-heptonate 7-phosphate. Phosphoenolpyruvate + D-Erythrose 4-phosphate + H2O <=> 2-Dehydro-3-deoxy-D-arabino-heptonate 7-phosphate + Orthophosphate (R01826, EC 2.5.1.54). Catalysed by 3-deoxy-7-phosphoheptulonate synthase: CFNIH1_13890, CFNIH1_16710, CFNIH1_24400.
Step 2: 2-Dehydro-3-deoxy-D-arabino-heptonate 7-phosphate <=> 3-Dehydroquinate. 2-Dehydro-3-deoxy-D-arabino-heptonate 7-phosphate <=> 3-Dehydroquinate + Orthophosphate (R03083, EC 4.2.3.4). Catalysed by 3-dehydroquinate synthase: aroB (CFNIH1_04615).
Step 3: 3-Dehydroquinate <=> 3-Dehydroshikimate. 3-Dehydroquinate <=> 3-Dehydroshikimate + H2O (R03084, EC 4.2.1.10). Catalysed by 3-dehydroquinate dehydratase I: CFNIH1_16770.
Step 4: 3-Dehydroshikimate <=> Shikimate. Shikimate + NADP+ <=> 3-Dehydroshikimate + NADPH + H+ (R02413, EC 1.1.1.25, 1.1.1.282). Catalysed by shikimate dehydrogenase: CFNIH1_04080; quinate/shikimate dehydrogenase: CFNIH1_16775.
Step 5: Shikimate <=> Shikimate 3-phosphate. ATP + Shikimate <=> ADP + Shikimate 3-phosphate (R02412, EC 2.7.1.71). Catalysed by shikimate kinase: aroK (CFNIH1_04620), aroL (CFNIH1_12005).
Step 6: Shikimate 3-phosphate <=> 5-O-(1-Carboxyvinyl)-3-phosphoshikimate. Phosphoenolpyruvate + Shikimate 3-phosphate <=> Orthophosphate + 5-O-(1-Carboxyvinyl)-3-phosphoshikimate (R03460, EC 2.5.1.19). Catalysed by 3-phosphoshikimate 1-carboxyvinyltransferase: CFNIH1_14570.
Step 7: 5-O-(1-Carboxyvinyl)-3-phosphoshikimate <=> Chorismate. 5-O-(1-Carboxyvinyl)-3-phosphoshikimate <=> Chorismate + Orthophosphate (R01714, EC 4.2.3.5). Catalysed by chorismate synthase: CFNIH1_23200.

## Tryptophan biosynthesis, chorismate => tryptophan (module M00023, complete in this genome)
Step 1: Chorismate <=> Anthranilate. Chorismate + Ammonia <=> Anthranilate + Pyruvate + H2O (R00985, EC 4.1.3.27). Catalysed by anthranilate synthase component I: CFNIH1_18915; anthranilate synthase/phosphoribosyltransferase: CFNIH1_18920. Alternatively: Chorismate + L-Glutamine <=> Anthranilate + Pyruvate + L-Glutamate (R00986, EC 4.1.3.27). Catalysed by anthranilate synthase component I: CFNIH1_18915; anthranilate synthase/phosphoribosyltransferase: CFNIH1_18920.
Step 2: Anthranilate <=> N-(5-Phospho-D-ribosyl)anthranilate. N-(5-Phospho-D-ribosyl)anthranilate + Diphosphate <=> Anthranilate + 5-Phospho-alpha-D-ribose 1-diphosphate (R01073, EC 2.4.2.18). Catalysed by anthranilate synthase/phosphoribosyltransferase: CFNIH1_18920.
Step 3: N-(5-Phospho-D-ribosyl)anthranilate <=> 1-(2-Carboxyphenylamino)-1-deoxy-D-ribulose 5-phosphate (R03509, EC 5.3.1.24). Catalysed by indole-3-glycerol phosphate synthase / phosphoribosylanthranilate isomerase: CFNIH1_18925.
Step 4: 1-(2-Carboxyphenylamino)-1-deoxy-D-ribulose 5-phosphate <=> Indoleglycerol phosphate. 1-(2-Carboxyphenylamino)-1-deoxy-D-ribulose 5-phosphate <=> Indoleglycerol phosphate + CO2 + H2O (R03508, EC 4.1.1.48). Catalysed by indole-3-glycerol phosphate synthase / phosphoribosylanthranilate isomerase: CFNIH1_18925.
Step 5: Indoleglycerol phosphate <=> L-Tryptophan. L-Serine + Indoleglycerol phosphate <=> L-Tryptophan + D-Glyceraldehyde 3-phosphate + H2O (R02722, EC 4.2.1.20). Catalysed by tryptophan synthase alpha chain: CFNIH1_18935; tryptophan synthase beta chain: CFNIH1_18930.

## Glyoxylate cycle (module M00012, complete in this genome)
Step 1: Acetyl-CoA + Oxaloacetate <=> Citrate. Citrate + CoA <=> Acetyl-CoA + H2O + Oxaloacetate (R00351, EC 2.3.3.1, 2.3.3.5). Catalysed by citrate synthase: gltA (CFNIH1_13675); 2-methylcitrate synthase: CFNIH1_11730.
Step 2: Citrate <=> cis-Aconitate. Citrate <=> cis-Aconitate + H2O (R01325, EC 4.2.1.3). Catalysed by aconitate hydratase: CFNIH1_18855; aconitate hydratase 2 / 2-methylisocitrate dehydratase: CFNIH1_01315.
Step 3: cis-Aconitate <=> Isocitrate. Isocitrate <=> cis-Aconitate + H2O (R01900, EC 4.2.1.3). Catalysed by aconitate hydratase: CFNIH1_18855; aconitate hydratase 2 / 2-methylisocitrate dehydratase: CFNIH1_01315.
Step 4: Isocitrate <=> Glyoxylate. Isocitrate <=> Succinate + Glyoxylate (R00479, EC 4.1.3.1). Catalysed by isocitrate/methylisocitrate lyase: CFNIH1_07670.
Step 5: Acetyl-CoA + Glyoxylate <=> (S)-Malate. (S)-Malate + CoA <=> Acetyl-CoA + H2O + Glyoxylate (R00472, EC 2.3.3.9). Catalysed by malate synthase: CFNIH1_07665.
Step 6: (S)-Malate <=> Oxaloacetate. (S)-Malate + NAD+ <=> Oxaloacetate + NADH + H+ (R00342, EC 1.1.1.37). Catalysed by malate dehydrogenase: CFNIH1_03395.

## Threonine biosynthesis, aspartate => homoserine => threonine (module M00018, complete in this genome)
Step 1: L-Aspartate <=> 4-Phospho-L-aspartate. ATP + L-Aspartate <=> ADP + 4-Phospho-L-aspartate (R00480, EC 2.7.2.4). Catalysed by aspartate kinase: CFNIH1_07785, CFNIH1_19570; bifunctional aspartokinase / homoserine dehydrogenase 1: thrA (CFNIH1_09735); bifunctional aspartokinase / homoserine dehydrogenase 2: metL (CFNIH1_07320).
Step 2: 4-Phospho-L-aspartate <=> L-Aspartate 4-semialdehyde. L-Aspartate 4-semialdehyde + Orthophosphate + NADP+ <=> 4-Phospho-L-aspartate + NADPH + H+ (R02291, EC 1.2.1.11). Catalysed by aspartate-semialdehyde dehydrogenase: CFNIH1_04800.
Step 3: L-Aspartate 4-semialdehyde <=> L-Homoserine. L-Homoserine + NAD+ <=> L-Aspartate 4-semialdehyde + NADH + H+ (R01773, EC 1.1.1.3). Catalysed by bifunctional aspartokinase / homoserine dehydrogenase 1: thrA; bifunctional aspartokinase / homoserine dehydrogenase 2: metL. Alternatively: L-Homoserine + NADP+ <=> L-Aspartate 4-semialdehyde + NADPH + H+ (R01775, EC 1.1.1.3). Catalysed by bifunctional aspartokinase / homoserine dehydrogenase 1: thrA; bifunctional aspartokinase / homoserine dehydrogenase 2: metL.
Step 4: L-Homoserine <=> O-Phospho-L-homoserine. ATP + L-Homoserine <=> ADP + O-Phospho-L-homoserine (R01771, EC 2.7.1.39). Catalysed by homoserine kinase: CFNIH1_09740.
Step 5: O-Phospho-L-homoserine <=> L-Threonine. O-Phospho-L-homoserine + H2O <=> L-Threonine + Orthophosphate (R01466, EC 4.2.3.1). Catalysed by threonine synthase: CFNIH1_09745.

## Pantothenate biosynthesis, valine/L-aspartate => pantothenate (module M00119, complete in this genome)
Step 1: L-Valine <=> 3-Methyl-2-oxobutanoic acid. Reaction R01214 (CFNIH1_04005), as in step 5 of module M00019.
